Cardiolipin Biosynthesis CL(18:1(9Z)/14:0/18:1(9Z)/16:1(9Z)) (SMP0213901)

Organism: Homo sapiens
Category: Metabolite Pathway / Metabolic

Summary:
Cardiolipin (CL) is an important component of the inner mitochondrial membrane where it constitutes about 20% of the total lipid composition. It is essential for the optimal function of numerous enzymes that are involved in mitochondrial energy metabolism (Wikipedia). Cardiolipin biosynthesis occurs mainly in the mitochondria, but there also exists an alternative synthesis route for CDP-diacylglycerol that takes place in the endoplasmic reticulum. This second route may supplement this pathway. All membrane-localized enzymes are coloured dark green in the image. First, dihydroxyacetone phosphate (or glycerone phosphate) from glycolysis is used by the cytosolic enzyme glycerol-3-phosphate dehydrogenase [NAD(+)] to synthesize sn-glycerol 3-phosphate. Second, the mitochondrial outer membrane enzyme glycerol-3-phosphate acyltransferase esterifies an acyl-group to the sn-1 position of sn-glycerol 3-phosphate to form 1-acyl-sn-glycerol 3-phosphate (lysophosphatidic acid or LPA). Third, the enzyme 1-acyl-sn-glycerol-3-phosphate acyltransferase converts LPA into phosphatidic acid (PA or 1,2-diacyl-sn-glycerol 3-phosphate) by esterifying an acyl-group to the sn-2 position of the glycerol backbone. PA is then transferred to the inner mitochondrial membrane to continue cardiolipin synthesis. Fourth, magnesium-dependent phosphatidate cytidylyltransferase catalyzes the conversion of PA into CDP-diacylglycerol. Fifth, CDP-diacylglycerol--glycerol-3-phosphate 3-phosphatidyltransferase synthesizes phosphatidylglycerophosphate (PGP). Sixth, phosphatidylglycerophosphatase and protein-tyrosine phosphatase dephosphorylates PGP to form phosphatidylglycerol (PG). Last, cardiolipin synthase catalyzes the synthesis of cardiolipin by transferring a phosphatidyl group from a second CDP-diacylglycerol to PG. It requires a divalent metal cation cofactor.

Reactions among these elements:
1. Dihydroxyacetone phosphate + NADH => Glycerol 3-phosphate + NAD; catalyst: Glycerol-3-phosphate dehydrogenase [NAD(+)], cytoplasmic (GPD1)
2. Oleoyl-CoA + Glycerol 3-phosphate => Coenzyme A + LysoPA(18:1(9Z)/0:0); catalyst: Glycerol-3-phosphate acyltransferase (GPAM), glycerol-3-phosphate acyltransferase

Proteins:
Glycerol-3-phosphate dehydrogenase [NAD(+)], cytoplasmic (GPD1, P21695); 1-Acyl-sn-glycerol-3-phosphate acyltransferase epsilon (AGPAT5, Q9NUQ2); Phosphatidate cytidylyltransferase 2 (CDS2, O95674); CDP-diacylglycerol--glycerol-3-phosphate 3-phosphatidyltransferase, mitochondrial (PGS1, Q32NB8); Phosphatidylglycerophosphatase and protein-tyrosine phosphatase 1 (PTPMT1, Q8WUK0); Cardiolipin synthase (CRLS1, Q9UJA2); Glycerol-3-phosphate acyltransferase

Genes in the diagram:
GPAM

Metabolites:
CDP-DG(18:1(9Z)/14:0); CDP-DG(18:1(9Z)/16:1(9Z)); Coenzyme A; Cytidine monophosphate; Cytidine triphosphate; Dihydroxyacetone phosphate; Glycerol 3-phosphate; Hydrogen Ion; LysoPA(18:1(9Z)/0:0); NAD; NADH; Oleoyl-CoA; PA(18:1(9Z)/14:0); PG(16:0/16:0); PGP(18:1(9Z)/14:0); Phosphate; Pyrophosphate; Tetradecanoyl-CoA ; Water

References:
PMID 16678169, PMID 21173190, PMID 22409430, PMID 18238778, PMID 16460752, PMID 24549054, PMID 7772607, PMID 14702039, PMID 17974005